SRR9274705.asm1 (Gibbons-Lab/2021_microbiome_course_data): Pyrimidine metabolism
Organism: an organism or community that the file does not name
20 reactions and 7 genes.
The model file names no subsystems; reactions are grouped by the subsystem or pathway that their identifiers have in BiGG, VMH, KEGG or MetaCyc, so a group may be only a fragment of its pathway.

1. DATP:cytidine 5'-phosphotransferase (DATCY), EC 2.7.1.48
   Cytidine + DATP -> CMP + DADP + H+  (cytosol)
   Genes: k141_161_16

2. DATP:uridine 5'-phosphotransferase (DATUP), EC 2.7.1.48
   DATP + Uridine -> DADP + H+ + UMP  (cytosol)
   Genes: k141_161_16

3. DCMP deaminase (DCMPDA), EC 3.5.4.12
   DCMP + H2O + H+ -> DUMP + Ammonium  (cytosol)
   Genes: k141_103_26

4. DGTP:cytidine 5'-phosphotransferase (DGTCY), EC 2.7.1.48
   Cytidine + DGTP -> CMP + DGDP + H+  (cytosol)
   Genes: k141_161_16

5. DGTP:uridine 5'-phosphotransferase (DGTUP), EC 2.7.1.48
   DGTP + Uridine -> DGDP + H+ + UMP  (cytosol)
   Genes: k141_161_16

6. Dihydropyrimidinase (DHPD), EC 3.5.2.2
   5,6-dihydrouracil + H2O -> N-Carbamoyl-beta-alanine + H+  (cytosol)
   Genes: k141_128_15

7. Beta-ureidopropionase (BUPN), EC 3.5.1.6
   N-Carbamoyl-beta-alanine + H2O + 2 H+ -> Beta-Alanine + CO2 + Ammonium  (cytosol)
   Genes: k141_170_40

8. DTTP:cytidine 5'-phosphotransferase (DTTGY), EC 2.7.1.48
   Cytidine + DTTP -> CMP + DTDP + H+  (cytosol)
   Genes: k141_161_16

9. DTTP:uridine 5'-phosphotransferase (DTTUP), EC 2.7.1.48
   DTTP + Uridine -> DTDP + H+ + UMP  (cytosol)
   Genes: k141_161_16

10. RNTR3_2
   CTP + Reduced FMN -> DCTP + FMN C17H19N4O9P + H2O  (cytosol)
   Genes: k141_16_19

11. DCTP:cytidine 5'-phosphotransferase (DCTCP), EC 2.7.1.48
   Cytidine + DCTP -> CMP + DCDP + H+  (cytosol)
   Genes: k141_161_16

12. DCTP:uridine 5'-phosphotransferase (DCTUP), EC 2.7.1.48
   DCTP + Uridine -> DCDP + H+ + UMP  (cytosol)
   Genes: k141_161_16

13. RNTR4_2
   Reduced FMN + UTP -> DUTP + FMN C17H19N4O9P + H2O  (cytosol)
   Genes: k141_16_19

14. DUTP:cytidine 5'-phosphotransferase (DUTCP), EC 2.7.1.48
   Cytidine + DUTP <-> CMP + DUDP + H+  (cytosol)
   Genes: k141_161_16

15. DUTP:uridine 5'-phosphotransferase (DUTUP), EC 2.7.1.48
   DUTP + Uridine -> DUDP + H+ + UMP  (cytosol)
   Genes: k141_161_16

16. UTP:cytidine 5'-phosphotransferase (UTCY), EC 2.7.1.48
   Cytidine + UTP -> CMP + H+ + UDP  (cytosol)
   Genes: k141_161_16

17. UTP:uridine 5'-phosphotransferase (UTUP), EC 2.7.1.48
   Uridine + UTP -> H+ + UDP + UMP  (cytosol)
   Genes: k141_161_16

18. ITP:cytidine 5'-phosphotransferase (ITCY), EC 2.7.1.48
   Cytidine + ITP -> CMP + H+ + IDP  (cytosol)
   Genes: k141_107_86 or k141_161_16

19. Pyruvate kinase(5) (PYK5), EC 2.7.1.40
   H+ + IDP + Phosphoenolpyruvate -> ITP + Pyruvate  (cytosol)
   Genes: k141_171_26

20. Uridine kinase (ITP:Uridine) (URIK3), EC 2.7.1.48
   ITP + Uridine -> H+ + IDP + UMP  (cytosol)
   Genes: k141_107_86 or k141_161_16

Genes: k141_170_40, k141_161_16, k141_103_26, k141_128_15, k141_107_86, k141_171_26, k141_16_19